Organism: Bacteroides massiliensis
Category: Metabolite Pathway / Metabolic
Propagated by homology from SMP0001750

## Summary
Dihydrofolic acid, a product of the folate biosynthesis pathway, can be metabolized by multiple enzymes. Dihydrofolic acid can be reduced by a NADP-driven dihydrofolate reductase resulting in a NADPH, hydrogen ion and folic acid. Dihydrofolic acid can also be reduced by an NADPH-driven dihydrofolate reductase resulting in a NADP and a tetrahydrofolic acid. Folic acid can also produce a tetrahydrofolic acid through a NADPH-driven dihydrofolate reductase. Dihydrofolic acid also interacts with 5-thymidylic acid through a thymidylate synthase resulting in the release of dUMP and 5,10-methylene-THF Tetrahydrofolic acid can be converted into 5,10-methylene-THF through two different reversible reactions. Tetrahydrofolic acid interacts with a S-Aminomethyldihydrolipoylprotein through a aminomethyltransferase resulting in the release of ammonia, a dihydrolipoylprotein and 5,10-Methylene-THF Tetrahydrofolic acid interacts with L-serine through a glycine hydroxymethyltransferase resulting in a glycine, water and 5,10-Methylene-THF. The compound 5,10-methylene-THF reacts with an NADPH dependent methylenetetrahydrofolate reductase [NAD(P)H] resulting in NADP and 5-Methyltetrahydrofolic acid. This compound interacts with homocysteine through a methionine synthase resulting in L-methionine and tetrahydrofolic acid. Tetrahydrofolic acid can be metabolized into 10-formyltetrahydrofolate through 4 different enzymes: 1.- Tetrahydrofolic acid interacts with FAICAR through a phosphoribosylaminoimidazolecarboxamide formyltransferase resulting in a 1-(5'-Phosphoribosyl)-5-amino-4-imidazolecarboxamide and a 10-formyltetrahydrofolate 2.-Tetrahydrofolic acid interacts with 5'-Phosphoribosyl-N-formylglycinamide through a phosphoribosylglycinamide formyltransferase 2 resulting in a Glycineamideribotide and a 10-formyltetrahydrofolate 3.-Tetrahydrofolic acid interacts with Formic acid through a formyltetrahydrofolate hydrolase resulting in water and a 10-formyltetrahydrofolate 4.-Tetrahydrofolic acid interacts with N-formylmethionyl-tRNA(fMet) through a 10-formyltetrahydrofolate:L-methionyl-tRNA(fMet) N-formyltransferase resulting in a L-methionyl-tRNA(Met) and a 10-formyltetrahydrofolate 10-formyltetrahydrofolate can interact with a hydrogen ion through a bifunctional 5,10-methylene-tetrahydrofolate dehydrogenase resulting in water and 5,10-methenyltetrahydrofolic acid. Tetrahydrofolic acid can be metabolized into 5,10-methenyltetrahydrofolic acid by reacting with a 5'-phosphoribosyl-a-N-formylglycineamidine through a phosphoribosylglycinamide formyltransferase 2 resulting in water, glycineamideribotide and 5,10-methenyltetrahydrofolic acid. The latter compound can either interact with water through an aminomethyltransferase resulting in a N5-Formyl-THF, or it can interact with a NADPH driven bifunctional 5,10-methylene-tetrahydrofolate dehydrogenase resulting in a NADP and 5,10-Methylene THF.

Pathway: One Carbon Pool by Folate (SMP0550443)